One subsystem of Path2Models BMID000000141584, a genome-scale metabolic model of Bacillus thuringiensis subsp. finitimus (strain YBT-020): 46 reactions and 50 genes.
The model assigns no subsystems; reactions are grouped by the KEGG pathway of their KEGG reaction, so a group may be only a fragment of its pathway. Arrows are two-way because the pipeline did not curate directions.

reaction | equation | compartment | EC | gene rule | PMID
L-Glutamate:ammonia ligase (ADP-forming) | H(+) + L-glutamine zwitterion + ADP + phosphate <-> NH4(+) + ATP + L-glutamate | intracellular | 6.3.1.2 | YBT020_18140 or YBT020_02740 or YBT020_15605 | -
L-glutamate:NAD+ oxidoreductase (deaminating) | H2O + NAD(+) + L-glutamate <-> H(+) + NADH(2-) + NH4(+) + 2-oxoglutarate | intracellular | 1.4.1.2, 1.4.1.3, 1.4.1.4 | YBT020_08100 or YBT020_02890 or YBT020_08375 | -
L-Ornithine:2-oxo-acid aminotransferase | L-ornithinium(1+) + 2-oxoglutarate <-> L-glutamic 5-semialdehyde zwitterion + L-glutamate | intracellular | 2.6.1.13 | YBT020_06410 | -
L-Glutamate 5-semialdehyde:NAD+ oxidoreductase | H2O + L-glutamic 5-semialdehyde zwitterion + NAD(+) <-> 2 H(+) + NADH(2-) + L-glutamate | intracellular | 1.5.1.12 | YBT020_01580 | -
L-Glutamine amidohydrolase | H2O + L-glutamine zwitterion <-> NH4(+) + L-glutamate | intracellular | 1.4.1.13, 1.4.7.1, 3.5.1.2, 3.5.1.38, 4.3.3.6, 6.3.5.4, 6.3.5.5 | YBT020_02740 or YBT020_15605 or YBT020_18140 | -
(S)-1-pyrroline-5-carboxylate:NAD+ oxidoreductase | 2 H2O + (S)-1-pyrroline-5-carboxylate + NAD(+) <-> H(+) + NADH(2-) + L-glutamate | intracellular | 1.5.1.-, 1.5.1.12 | YBT020_01580 | -
(S)-1-pyrroline-5-carboxylate:NADP+ oxidoreductase | 2 H2O + (S)-1-pyrroline-5-carboxylate + NADP(+) <-> H(+) + NADPH + L-glutamate | intracellular | 1.5.1.12 | YBT020_01580 | -
acetyl-CoA:L-glutamate N-acetyltransferase | H(+) + CoA + N-acetyl-L-glutamate(2-) <-> acetyl-CoA(4-) + L-glutamate | intracellular | 2.1.4.1, 2.3.1.1 | YBT020_04450 or YBT020_20350 | -
acetyl-CoA:putrescine N-acetyltransferase | H(+) + N-acetylputrescinium + CoA <-> putrescine + acetyl-CoA(4-) | intracellular | 2.3.1.57 | YBT020_05125 or YBT020_10555 or YBT020_13405 or YBT020_25265 | -
S-adenosylmethioninamine:putrescine 3-aminopropyltransferase | H(+) + spermidine(3+) + 5'-S-methyl-5'-thioadenosine <-> putrescine + S-adenosylmethioninaminium | intracellular | 2.5.1.16 | YBT020_25975 or YBT020_26780 | -
S-adenosyl-L-methionine carboxy-lyase [(5-deoxy-5-adenosyl)(3-aminopropyl)methylsulfonium-forming] | H(+) + S-adenosyl-L-methionine <-> CO(2) + S-adenosylmethioninaminium | intracellular | 4.1.1.50 | YBT020_22530 or YBT020_25980 | -
S-adenosylmethioninamine:spermidine 3-aminopropyltransferase | H(+) + 5'-S-methyl-5'-thioadenosine + spermine(4+) <-> spermidine(3+) + S-adenosylmethioninaminium | intracellular | 2.5.1.16, 2.5.1.22 | YBT020_25975 or YBT020_26780 | -
L-Proline,2-oxoglutarate:oxygen oxidoreductase (4-hydroxylating) | CO(2) + succinate(2-) + trans-4-hydroxy-L-proline zwitterion <-> L-proline + 2-oxoglutarate + dioxygen | intracellular | 1.14.11.-, 1.14.11.2, 1.14.11.29 | YBT020_20895 | -
L-erythro-4-hydroxyglutamate:2-oxoglutarate aminotransferase | 2-oxoglutarate + 4-hydroxy-L-glutamate(1-) <-> L-glutamate + D-4-hydroxy-2-oxoglutarate | intracellular | 2.6.1.1, 2.6.1.23 | YBT020_08375 or YBT020_11560 or YBT020_26080 | -
D-Aspartate:2-oxoglutarate aminotransferase | 4-hydroxy-L-glutamate(1-) + oxaloacetate <-> D-4-hydroxy-2-oxoglutarate + D-aspartate(1-) | intracellular | 2.6.1.21 | YBT020_11560 or YBT020_26080 or YBT020_08375 | -
N2-Acetyl-L-ornithine:L-glutamate N-acetyltransferase | L-ornithinium(1+) + N-acetyl-L-glutamate(2-) <-> N(2)-acetyl-L-ornithine zwitterion + L-glutamate | intracellular | 2.3.1.35 | YBT020_20350 or YBT020_02715 or YBT020_11745 | -
N2-Acetyl-L-ornithine amidohydrolase | H2O + N(2)-acetyl-L-ornithine zwitterion <-> L-ornithinium(1+) + acetate | intracellular | 3.5.1.14, 3.5.1.16 | YBT020_02715 or YBT020_11745 or YBT020_20350 | -
Carbamoyl-phosphate:L-ornithine carbamoyltransferase | H(+) + L-citrulline zwitterion + phosphate <-> L-ornithinium(1+) + carbamoyl phosphate(2-) | intracellular | 2.1.3.3 | YBT020_20335 | -
L-Arginine amidinohydrolase | H2O + L-argininium(1+) <-> L-ornithinium(1+) + urea | intracellular | 3.5.3.1 | YBT020_00760 | -
L-ornithine ammonia-lyase (cyclizing; L-proline-forming) | L-ornithinium(1+) <-> L-proline + NH4(+) | intracellular | 4.3.1.12 | YBT020_04785 | -
4-Guanidinobutanamide amidohydrolase | H2O + 4-guanidiniumylbutanamide(1+) <-> 4-guanidinobutanoic acid zwitterion + NH4(+) | intracellular | 3.5.1.4 | YBT020_09975 or YBT020_12950 | -
N-Acetylputrescine:oxygen oxidoreductase(deaminating)(flavin-containing) | H(+) + NH4(+) + 4-acetamidobutanal + hydrogen peroxide <-> H(+) + N-acetylputrescinium + H2O + dioxygen | intracellular | 1.4.3.4 | YBT020_09990 or YBT020_10535 | -
N-Acetylputrescine acetylhydrolase | putrescine + acetate <-> N-acetylputrescinium + H2O | intracellular | 3.5.1.62 | YBT020_05125 or YBT020_10555 or YBT020_13405 or YBT020_25265 | -
L-Arginine,NADPH:oxygen oxidoreductase (N-(omega)-hydroxyarginine-forming) | H(+) + dioxygen + NADPH + L-argininium(1+) <-> H(+) + N(omega)-hydroxyarginine + H2O + NADP(+) | intracellular | 1.14.13.165, 1.14.13.39 | YBT020_27155 | -
N-acetyl-L-glutamate-5-semialdehyde:NADP+ 5-oxidoreductase (phosphrylating) | H(+) + N-acetyl-L-gamma-glutamyl phosphate(3-) + NADPH <-> 2-acetamido-5-oxopentanoate + NADP(+) + phosphate | intracellular | 1.2.1.38 | YBT020_20355 | -
L-Proline:NADP+ 5-oxidoreductase | 2 H(+) + (S)-1-pyrroline-5-carboxylate + NADPH <-> L-proline + NADP(+) | intracellular | 1.5.1.2 | YBT020_00985 or YBT020_14890 or YBT020_15570 or YBT020_20375 or YBT020_01465 or YBT020_24885 | -
trans-4-Hydroxy-L-proline:NADP+ 5-oxidoreductase | H(+) + H(+) + NADPH + 1-pyrroline-3-hydroxy-5-carboxylate <-> NADP(+) + trans-4-hydroxy-L-proline zwitterion | intracellular | 1.5.1.12, 1.5.1.2 | YBT020_00985 or YBT020_14890 or YBT020_15570 or YBT020_20375 | -
trans-4-Hydroxy-L-proline:NAD+ 5-oxidoreductase | H(+) + H(+) + NADH(2-) + 1-pyrroline-3-hydroxy-5-carboxylate <-> NAD(+) + trans-4-hydroxy-L-proline zwitterion | intracellular | 1.5.1.12, 1.5.1.2 | YBT020_00985 or YBT020_14890 or YBT020_15570 or YBT020_20375 | -
trans-4-Hydroxy-L-proline:(acceptor) oxidoreductase | H(+) + FADH2 + 1-pyrroline-3-hydroxy-5-carboxylate <-> trans-4-hydroxy-L-proline zwitterion + FAD | intracellular | 1.5.-.-, 1.5.1.12, 1.5.99.8 | YBT020_00985 or YBT020_14890 or YBT020_15570 or YBT020_20375 | -
L-Proline:NAD+ 5-oxidoreductase | H(+) + H(+) + NADH(2-) + (S)-1-pyrroline-5-carboxylate <-> L-proline + NAD(+) | intracellular | 1.5.1.2, 1.5.99.8 | YBT020_00985 or YBT020_14890 or YBT020_15570 or YBT020_20375 or YBT020_01465 or YBT020_24885 | -
L-1-Pyrroline-3-hydroxy-5-carboxylate:NAD+ oxidoreductase | 2 H2O + NAD(+) + 1-pyrroline-3-hydroxy-5-carboxylate <-> H(+) + NADH(2-) + 4-hydroxy-L-glutamate(1-) | intracellular | 1.5.1.-, 1.5.1.12 | YBT020_01580 | -
L-1-Pyrroline-3-hydroxy-5-carboxylate:NADP+ oxidoreductase | 2 H2O + NADP(+) + 1-pyrroline-3-hydroxy-5-carboxylate <-> H(+) + 4-hydroxy-L-glutamate(1-) + NADPH | intracellular | 1.5.1.12 | YBT020_01580 | -
L-erythro-4-Hydroxyglutamate:NAD+ oxidoreductase | H2O + L-4-hydroxyglutamate semialdehyde + NAD(+) <-> 2 H(+) + NADH(2-) + 4-hydroxy-L-glutamate(1-) | intracellular | 1.5.1.12, 1.5.99.8 | YBT020_01580 or YBT020_01465 or YBT020_24885 | -
L-proline:(acceptor) oxidoreductase | H(+) + AH2 + (S)-1-pyrroline-5-carboxylate <-> L-proline + an oxidized electron acceptor | intracellular | 1.5.99.8 | YBT020_01465 or YBT020_24885 or YBT020_00985 or YBT020_14890 or YBT020_15570 or YBT020_20375 | -
R00135 | H2O + a peptide <-> L-proline + a peptide | intracellular | 3.4.11.5 | YBT020_06080 or YBT020_09795 or YBT020_11360 or YBT020_22970 | -
N-(omega)-Hydroxyarginine,NADPH:oxygen oxidoreductase (nitric-oxide-forming) | H(+) + 2 H2O + 2 L-citrulline zwitterion + 2 nitric oxide + NADP(+) <-> 2 H(+) + 2 N(omega)-hydroxyarginine + 2 dioxygen + NADPH | intracellular | 1.14.13.165, 1.14.13.39 | YBT020_27155 | -
L-Arginine,NADPH:oxygen oxidoreductase (nitric-oxide-forming) | 4 H2O + 2 L-citrulline zwitterion + 2 nitric oxide + 3 NADP(+) <-> H(+) + 4 dioxygen + 3 NADPH + 2 L-argininium(1+) | intracellular | 1.14.13.165, 1.14.13.39 | YBT020_27155 | -
2-(Nomega-L-arginino)succinate arginine-lyase (fumarate-forming) | L-argininium(1+) + fumarate(2-) <-> (N(omega)-L-arginino)succinate(1-) | intracellular | 4.3.2.1 | YBT020_17380 or YBT020_22775 or YBT020_25585 | -
L-Citrulline:L-aspartate ligase (AMP-forming) | H(+) + diphosphate(3-) + AMP + (N(omega)-L-arginino)succinate(1-) <-> L-citrulline zwitterion + ATP + L-aspartate(1-) | intracellular | 6.3.4.5 | YBT020_22780 | -
N-acetyl-L-citrulline amidohydrolase | H2O + N-acetyl-L-citrullinate <-> L-citrulline zwitterion + acetate | intracellular | 3.5.1.16, 3.5.1.- | YBT020_02715 or YBT020_11745 | -
L-Arginine iminohydrolase | H2O + L-argininium(1+) <-> NH4(+) + L-citrulline zwitterion | intracellular | 3.5.3.15, 3.5.3.6 | YBT020_27155 | -
L-Glutamate:NADP+ oxidoreductase (deaminating) | H2O + NADP(+) + L-glutamate <-> H(+) + NH4(+) + 2-oxoglutarate + NADPH | intracellular | 1.4.1.13, 1.4.1.2, 1.4.1.3, 1.4.1.4 | YBT020_02890 or YBT020_08100 or YBT020_08375 | -
L-glutamate-5-semialdehyde:NADP+ 5-oxidoreductase (phosphorylating) | H(+) + L-gamma-glutamyl phosphate(2-) + NADPH <-> L-glutamic 5-semialdehyde zwitterion + NADP(+) + phosphate | intracellular | 1.2.1.41 | YBT020_14880 | -
Agmatine amidinohydrolase | H2O + agmatinium(2+) <-> urea + putrescine | intracellular | 3.5.3.11 | YBT020_26775 | -
ATP:L-glutamate 5-phosphotransferase | ATP + L-glutamate <-> L-gamma-glutamyl phosphate(2-) + ADP | intracellular | 2.7.2.11 | YBT020_14885 | -
ATP:N-acetyl-L-glutamate 5-phosphotransferase | ATP + N-acetyl-L-glutamate(2-) <-> N-acetyl-L-gamma-glutamyl phosphate(3-) + ADP | intracellular | 2.7.2.8 | YBT020_20345 | -

Subsystem: Arginine and proline metabolism